Phosphatidylcholine Biosynthesis PC(24:1(15Z)/18:3(9Z,12Z,15Z)) (SMP0166809, PW168478)

Organism: Rattus norvegicus
Category: Metabolite Pathway / Metabolic
Propagated by homology from PW015908

Description:
Phosphatidylcholines (PC) are a class of phospholipids that incorporate a phosphocholine headgroup into a diacylglycerol backbone. They are the most abundant phospholipid in eukaryotic cell membranes and has both structural and signalling roles. In eukaryotes, there exist two phosphatidylcholine biosynthesis pathways: the Kennedy pathway and the methylation pathway. The Kennedy pathway begins with the direct phosphorylation of free choline into phosphocholine followed by conversion into CDP-choline and subsequently phosphatidylcholine. It is the major synthesis route in animals. The methylation pathway involves the 3 successive methylations of phosphatidylethanolamine to form phosphatidylcholine. The first reaction of the Kennedy pathway involves the cytosol-localized enzyme choline/ethanolamine kinase catalyzing the conversion of choline into phosphocholine. Second, choline-phosphate cytidylyltransferase, localized to the endoplasmic reticulum membrane, catalyzes the conversion of phosphocholine to CDP-choline. Last, choline/ethanolaminephosphotransferase catalyzes phosphatidylcholine biosynthesis from CDP-choline. It requires either magnesium or manganese ions as cofactors. A parallel Kennedy pathway forms phosphatidylethanolamine from ethanolamine - the only difference being a different enzyme, ethanolamine-phosphate cytidylyltransferase, catalyzing the second step. Phosphatidylethanolamine is also synthesized from phosphatidylserine in the mitochondrial membrane by phosphatidylserine decarboxylase. Phosphatidylethanolamine funnels into the methylation pathway in which phosphatidylethanolamine N-methyltransferase (PEMT) then catalyzes three sequential N-methylation steps to convert phosphatidylethanolamine to phosphatidylcholine. PEMT uses S-adenosyl-L-methionine as a methyl donor.

Proteins:
Ethanolamine-phosphate cytidylyltransferase (Pcyt2, Q6AZ30); Ethanolamine-phosphate cytidylyltransferase (Pcyt2, O88637); Phosphatidylethanolamine N-methyltransferase (Pemt, Q08388); Phosphatidylethanolamine N-methyltransferase (Pemt, Q5BK89); Choline-phosphate cytidylyltransferase; Choline/ethanolamine kinase; Choline/EthanolaminePhosphoTransferase

Genes in the diagram:
Pcyt1b, Etnk2, Selenoi, Pisd

Metabolites:
Adenosine diphosphate; Adenosine triphosphate; Carbon dioxide; CDP-Choline; CDP-ethanolamine; Choline; Cytidine monophosphate; Cytidine triphosphate; DG(24:1(15Z)/18:3(9Z,12Z,15Z)/0:0); Ethanolamine; Hydrogen Ion; O-Phosphoethanolamine; PC(24:1(15Z)/18:3(9Z,12Z,15Z)); PE(24:1(15Z)/18:3(9Z,12Z,15Z)); PE-NMe(24:1(15Z)/18:3(9Z,12Z,15Z)); PE-NMe2(24:1(15Z)/18:3(9Z,12Z,15Z)); Phosphorylcholine; PS(24:1(15Z)/18:3(9Z,12Z,15Z)); Pyrophosphate; S-Adenosylhomocysteine; S-Adenosylmethionine

Reactions among these elements:
1. Ethanolamine + Adenosine triphosphate => O-Phosphoethanolamine + Adenosine diphosphate + Hydrogen Ion; enzyme: Choline/ethanolamine kinase (Chka)
2. Cytidine triphosphate + O-Phosphoethanolamine => Pyrophosphate + CDP-ethanolamine; enzyme: Ethanolamine-phosphate cytidylyltransferase (Pcyt2)
3. CDP-ethanolamine + DG(24:1(15Z)/18:3(9Z,12Z,15Z)/0:0) => Cytidine monophosphate + PE(24:1(15Z)/18:3(9Z,12Z,15Z)); enzyme: Choline/ethanolaminephosphotransferase
4. S-Adenosylmethionine + PE(24:1(15Z)/18:3(9Z,12Z,15Z)) => S-Adenosylhomocysteine + PE-NMe(24:1(15Z)/18:3(9Z,12Z,15Z)); enzyme: Phosphatidylethanolamine N-methyltransferase
5. PE-NMe(24:1(15Z)/18:3(9Z,12Z,15Z)) + S-Adenosylmethionine => PE-NMe2(24:1(15Z)/18:3(9Z,12Z,15Z)) + S-Adenosylhomocysteine; enzyme: Phosphatidylethanolamine N-methyltransferase
6. S-Adenosylmethionine + PE-NMe2(24:1(15Z)/18:3(9Z,12Z,15Z)) => S-Adenosylhomocysteine + PC(24:1(15Z)/18:3(9Z,12Z,15Z)); enzyme: Phosphatidylethanolamine N-methyltransferase
7. Choline + Adenosine triphosphate => Phosphorylcholine + Adenosine diphosphate; enzyme: Choline/ethanolamine kinase (Chka)
8. Phosphorylcholine + Cytidine triphosphate + Hydrogen Ion => CDP-Choline + Pyrophosphate; enzyme: Choline-phosphate cytidylyltransferase (Pcyt1a)
9. CDP-Choline + DG(24:1(15Z)/18:3(9Z,12Z,15Z)/0:0) => Cytidine monophosphate + Hydrogen Ion + PC(24:1(15Z)/18:3(9Z,12Z,15Z)); enzyme: Choline/ethanolaminephosphotransferase
10. Phosphorylcholine => CDP-Choline; enzyme: Choline-phosphate cytidylyltransferase A (Pcyt2)
11. PS(24:1(15Z)/18:3(9Z,12Z,15Z)) => PE(24:1(15Z)/18:3(9Z,12Z,15Z)) + Carbon dioxide; enzyme: Phosphatidylserine decarboxylase

References:
PMID 10493918, PMID 15489334, PMID 22673903, PMID 15057822, PMID 15632090